Organism: Bos taurus
Category: Metabolic

Summary:
A triglyceride (TG, triacylglycerol, TAG, or triacylglyceride) is an ester derived from glycerol and three fatty acids. Triglycerides are the main constituents of body fat in humans and other animals, as well as vegetable fat. They are also present in the blood to enable the bidirectional transference of adipose fat and blood glucose from the liver, and are a major component of human skin oils (Wikipedia). De novo biosynthesis of triglycerides is also known as the phosphatidic acid pathway, and it is mainly associated with the liver and adipose tissue. All membrane-localized enzymes are coloured dark green in the image. First, dihydroxyacetone phosphate (or glycerone phosphate) from glycolysis is used by the cytosolic enzyme glycerol-3-phosphate dehydrogenase [NAD(+)] to synthesize sn-glycerol 3-phosphate. Second, the mitochondrial outer membrane enzyme glycerol-3-phosphate acyltransferase esterifies an acyl-group to the sn-1 position of sn-glycerol 3-phosphate to form 1-acyl-sn-glycerol 3-phosphate (lysophosphatidic acid or LPA). The next three steps are localized to the endoplasmic reticulum membrane. The enzyme 1-acyl-sn-glycerol-3-phosphate acyltransferase converts LPA into phosphatidic acid (1,2-diacyl-sn-glycerol 3-phosphate) by esterifying an acyl-group to the sn-2 position of the glycerol backbone. Next, magnesium-dependent phosphatidate phosphatase catalyzes the conversion of phosphatidic acid into diacylglycerol. Last, the enzyme diacylglycerol O-acyltransferase synthesizes triacylglycerol from diacylglycerol and a fatty acyl-CoA.

Proteins:
Glycerol-3-phosphate dehydrogenase [NAD(+)], cytoplasmic (GPD1, Q5EA88); Dihydroxyacetone phosphate acyltransferase (GNPAT, A4IF87); Lipin 1 (LPIN1, E1BPE8); Diacylglycerol O-acyltransferase 1 (DGAT1, Q8MK44); 1-acyl-sn-glycerol-3-phosphate acyltransferase alpha (AGPAT1, Q95JH2)

Metabolites:
Coenzyme A; DG(10:0/18:0/0:0); Decanoyl-CoA; Dihydroxyacetone phosphate; Glycerol 3-phosphate; Hydrogen Ion; LPA(10:0/0:0); NAD; NADH; Octanoyl-CoA; PA(10:0/18:0); Phosphate; Stearoyl-CoA; TG(10:0/18:0/8:0); Water

Reactions:
1. NADH + Dihydroxyacetone phosphate + Hydrogen Ion => NAD + Glycerol 3-phosphate; enzyme: Glycerol-3-phosphate dehydrogenase [NAD(+)], cytoplasmic (GPD1)
2. Decanoyl-CoA + Glycerol 3-phosphate => Coenzyme A + LPA(10:0/0:0); enzyme: Dihydroxyacetone phosphate acyltransferase (GNPAT)
3. Transport: LPA(10:0/0:0) [Mitochondrial Outer Membrane] => LPA(10:0/0:0) [Endoplasmic Reticulum Membrane]
4. Stearoyl-CoA + LPA(10:0/0:0) => Coenzyme A + PA(10:0/18:0); enzyme: 1-acyl-sn-glycerol-3-phosphate acyltransferase alpha (AGPAT1)
5. Water + PA(10:0/18:0) => DG(10:0/18:0/0:0) + Phosphate; enzyme: Lipin 1 (LPIN1)
6. DG(10:0/18:0/0:0) + Octanoyl-CoA => Coenzyme A + TG(10:0/18:0/8:0); enzyme: Diacylglycerol O-acyltransferase 1 (DGAT1)

Linked pathways:
Glycolysis via Dihydroxyacetone phosphate

Pathway: De Novo Triacylglycerol Biosynthesis TG(10:0/18:0/8:0) (SMP0108466, PW109508)